AGORA2 Enterococcus faecium UAA945: genome-scale metabolic model of Enterococcus faecium UAA945 (version 2.01)
AGORA2 reconstructs the metabolism of human-associated microbes: drafts from KBase/ModelSEED refined with the DEMETER pipeline (Heinken et al. 2023, PMID 36658342).

The model has 1080 reactions, 959 metabolites and 746 genes. Metabolites by compartment: cytosol 809, extracellular space 150.

Subsystems (reactions, genes):
- Exchange/demand reaction: 163, 117
- Transport, extracellular: 158, 175
- Glycerophospholipid metabolism: 110, 18
- Fatty acid synthesis: 101, 6
- Nucleotide interconversion: 58, 32
- Cell wall biosynthesis: 57, 26
- Glycolysis/gluconeogenesis: 29, 42
- Pentose phosphate pathway: 24, 21
- Pyrimidine synthesis: 22, 15
- Ubiquinone and other terpenoid-quinone biosynthesis: 19, 2
- Pyruvate metabolism: 18, 22
- Peptide metabolism: 18, 3
- Arginine and proline metabolism: 12, 14
- Methionine and cysteine metabolism: 12, 18
- Terpenoid backbone biosynthesis: 12, 5
- Pentose and glucuronate interconversions: 11, 12
- Aminosugar metabolism: 11, 12
- Purine synthesis: 11, 12
- Phenylalanine metabolism: 11, 14
- Folate metabolism: 11, 14
- Fructose and mannose metabolism: 11, 10
- Galactose metabolism: 10, 16
- Inositol phosphate metabolism: 9, 7
- Valine, leucine, and isoleucine metabolism: 9, 5
- CoA synthesis: 9, 10
- Starch and sucrose metabolism: 9, 11
- NAD metabolism: 9, 7
- Glycine, serine, alanine, and threonine metabolism: 8, 9
- Lysine metabolism: 7, 7
- Purine catabolism: 7, 6
- Plant polysaccharide degradation: 7, 3
- Pyrimidine catabolism: 7, 6
- Citric acid cycle: 7, 5
- Vitamin B12 metabolism: 6, 0
- Alanine and aspartate metabolism: 6, 8
- Reactions with no subsystem: 6, 6
- Tyrosine metabolism: 5, 8
- Glutamate metabolism: 5, 5
- Squalene and cholesterol synthesis: 5, 5
- Thiamine metabolism: 5, 7
- Propanoate metabolism: 4, 4
- Nucleotide salvage pathway: 4, 4
- Glutathione metabolism: 4, 5
- Drug metabolism: 4, 2
- Cholesterol metabolism: 4, 4
- Vitamin B6 metabolism: 4, 5
- Vitamin B2 metabolism: 4, 5
- Bile acid metabolism: 4, 1
- Glyoxylate and dicarboxylate metabolism: 3, 2
- ROS detoxification: 3, 3
- Benzoate degradation: 2, 2
- Butanoate metabolism: 2, 1
- Fatty acid oxidation: 2, 3
- Nucleotide sugar metabolism: 2, 3
- Urea cycle: 2, 1
- Phosphonate and phosphinate metabolism: 1, 1
- Ascorbate and aldarate metabolism: 1, 1
- Biotin metabolism: 1, 3
- Heme synthesis: 1, 1
- Heparan sulfate degradation: 1, 2
- tRNA Charging: 1, 1
- Miscellaneous: 1, 0
- Histidine metabolism: 1, 2
- Selenoamino acid metabolism: 1, 1
- Biosynthesis of siderophore group nonribosomal peptides: 1, 2
- Aminophosphonate metabolism: 1, 1
- Oxidative phosphorylation: 1, 1
- Lipoate metabolism: 1, 1
- Lipopolysaccharide biosynthesis: 1, 1
- Others: 1, 1
- Sulfur metabolism: 1, 2
- Unassigned: 1, 3